Biosynthesis of cofactors - Haloferax mediterranei
KEGG pathway hme01240
Organism: Haloferax mediterranei (Prokaryotes > Archaea > Methanobacteriota > Haloferax)
The steps and any description are KEGG's general ones. This genome's genes are matched to them by orthology.
Class: Pathway map

Coenzyme A biosynthesis, archaea, 2-oxoisovalerate => 4-phosphopantoate => CoA (module M00914, complete in this genome):
1. 3-Methyl-2-oxobutanoic acid => 2-Dehydropantoate. 5,10-Methylenetetrahydrofolate + 3-Methyl-2-oxobutanoic acid + H2O <=> Tetrahydrofolate + 2-Dehydropantoate (R01226, EC 2.1.2.11). Catalysed by 3-methyl-2-oxobutanoate hydroxymethyltransferase: panB (HFX_2716).
2. 2-Dehydropantoate => (R)-Pantoate. (R)-Pantoate + NADP+ <=> 2-Dehydropantoate + NADPH + H+ (R02472, EC 1.1.1.169). Catalysed by 2-dehydropantoate 2-reductase: apbA (HFX_0077).
3. (R)-Pantoate => (R)-4-Phosphopantoate. ATP + (R)-Pantoate <=> ADP + (R)-4-Phosphopantoate (R09378, EC 2.7.1.169). Catalysed by pantoate kinase: HFX_0638.
4. (R)-4-Phosphopantoate => D-4'-Phosphopantothenate. ATP + (R)-4-Phosphopantoate + beta-Alanine <=> AMP + Diphosphate + D-4'-Phosphopantothenate (R09379, EC 6.3.2.36). Catalysed by 4-phosphopantoate---beta-alanine ligase: HFX_0637.
5. D-4'-Phosphopantothenate => (R)-4'-Phosphopantothenoyl-L-cysteine. CTP + D-4'-Phosphopantothenate + L-Cysteine <=> CMP + Diphosphate + (R)-4'-Phosphopantothenoyl-L-cysteine (R04231, EC 6.3.2.5). Catalysed by phosphopantothenoylcysteine decarboxylase / phosphopantothenate---cysteine ligase: dfp (HFX_1062).
6. (R)-4'-Phosphopantothenoyl-L-cysteine => Pantetheine 4'-phosphate. (R)-4'-Phosphopantothenoyl-L-cysteine <=> Pantetheine 4'-phosphate + CO2 (R03269, EC 4.1.1.36). Catalysed by phosphopantothenoylcysteine decarboxylase / phosphopantothenate---cysteine ligase: dfp.
7. Pantetheine 4'-phosphate => Dephospho-CoA. ATP + Pantetheine 4'-phosphate <=> Diphosphate + Dephospho-CoA (R03035, EC 2.7.7.3). Catalysed by pantetheine-phosphate adenylyltransferase: ppaT (HFX_1759), coaD1 (HFX_6432).
8. Dephospho-CoA => CoA. GTP + Dephospho-CoA <=> GDP + CoA (R12608, EC 2.7.1.237). Catalysed by GTP-dependent dephospho-CoA kinase: HFX_1988.

De novo pyrimidine biosynthesis, glutamine (+ PRPP) => UMP (module M00051, complete in this genome):
1. L-Glutamine => Carbamoyl phosphate. 2 ATP + L-Glutamine + HCO3- + H2O <=> 2 ADP + Orthophosphate + L-Glutamate + Carbamoyl phosphate (R00575, EC 6.3.5.5). Catalysed by carbamoyl-phosphate synthase large subunit: carB (HFX_2368); carbamoyl-phosphate synthase small subunit: carA (HFX_2521).
2. Carbamoyl phosphate => N-Carbamoyl-L-aspartate. Carbamoyl phosphate + L-Aspartate <=> Orthophosphate + N-Carbamoyl-L-aspartate (R01397, EC 2.1.3.2). Catalysed by aspartate carbamoyltransferase catalytic subunit: pyrB (HFX_1519); aspartate carbamoyltransferase regulatory subunit: pyrI (HFX_1520).
3. N-Carbamoyl-L-aspartate => (S)-Dihydroorotate. (S)-Dihydroorotate + H2O <=> N-Carbamoyl-L-aspartate (R01993, EC 3.5.2.3). Catalysed by dihydroorotase: pyrC (HFX_1890).
4. (S)-Dihydroorotate => Orotate. (S)-Dihydroorotate + Quinone <=> Orotate + Hydroquinone (R01868, EC 1.3.5.2). Catalysed by dihydroorotate dehydrogenase: pyrD (HFX_2936).
5. Orotate + 5-Phospho-alpha-D-ribose 1-diphosphate => Orotidine 5'-phosphate. Orotidine 5'-phosphate + Diphosphate <=> Orotate + 5-Phospho-alpha-D-ribose 1-diphosphate (R01870, EC 2.4.2.10). Catalysed by orotate phosphoribosyltransferase: pyrE (HFX_0318).
6. Orotidine 5'-phosphate => UMP. Orotidine 5'-phosphate <=> UMP + CO2 (R00965, EC 4.1.1.23). Catalysed by orotidine-5'-phosphate decarboxylase: pyrF (HFX_2603).

F420 biosynthesis, archaea (module M00378, complete in this genome):
1. 5-Amino-6-(1-D-ribitylamino)uracil => 5-Amino-5-(4-hydroxybenzyl)-6-(D-ribitylimino)-5,6-dihydrouracil. 5-Amino-6-(1-D-ribitylamino)uracil + L-Tyrosine + S-Adenosyl-L-methionine <=> 5-Amino-5-(4-hydroxybenzyl)-6-(D-ribitylimino)-5,6-dihydrouracil + Iminoglycine + L-Methionine + 5'-Deoxyadenosine (R12161, EC 2.5.1.147). Catalysed by 5-amino-6-(D-ribitylamino)uracil---L-tyrosine 4-hydroxyphenyl transferase: thiH (HFX_2254).
2. 5-Amino-5-(4-hydroxybenzyl)-6-(D-ribitylimino)-5,6-dihydrouracil => 7,8-Didemethyl-8-hydroxy-5-deazariboflavin. 5-Amino-5-(4-hydroxybenzyl)-6-(D-ribitylimino)-5,6-dihydrouracil + S-Adenosyl-L-methionine <=> 7,8-Didemethyl-8-hydroxy-5-deazariboflavin + Ammonia + L-Methionine + 5'-Deoxyadenosine (R12162, EC 4.3.1.32). Catalysed by 7,8-didemethyl-8-hydroxy-5-deazariboflavin synthase: thiH (HFX_2258).
3. New starting compound: (2S)-2-Phospholactate => (2S)-Lactyl-2-diphospho-5'-guanosine. (2S)-2-Phospholactate + GTP <=> (2S)-Lactyl-2-diphospho-5'-guanosine + Diphosphate (R09397, EC 2.7.7.68). Catalysed by 2-phospho-L-lactate/phosphoenolpyruvate guanylyltransferase: HFX_2259.
4. (2S)-Lactyl-2-diphospho-5'-guanosine + 7,8-Didemethyl-8-hydroxy-5-deazariboflavin => Coenzyme F420-0. 7,8-Didemethyl-8-hydroxy-5-deazariboflavin + (2S)-Lactyl-2-diphospho-5'-guanosine <=> Coenzyme F420-0 + GMP (R09398, EC 2.7.8.28). Catalysed by LPPG:FO 2-phospho-L-lactate transferase: HFX_2485.
5. Coenzyme F420-0 => Coenzyme F420-1. Coenzyme F420-0 + GTP + L-Glutamate <=> Coenzyme F420-1 + GDP + Orthophosphate (R09399, EC 6.3.2.31). Catalysed by coenzyme F420-0:L-glutamate ligase / coenzyme F420-1:gamma-L-glutamate ligase: cofE (HFX_2029).
6. Coenzyme F420-1 => Coenzyme F420. Coenzyme F420-1 + GTP + L-Glutamate <=> Coenzyme F420 + GDP + Orthophosphate (R09400, EC 6.3.2.34). Catalysed by coenzyme F420-0:L-glutamate ligase / coenzyme F420-1:gamma-L-glutamate ligase: cofE.

Pyrimidine ribonucleotide biosynthesis, UMP => UDP/UTP,CDP/CTP (module M00052, complete in this genome):
1. UMP <=> UDP. ATP + UMP <=> ADP + UDP (R00158, EC 2.7.4.22). Catalysed by uridylate kinase: pyrH (HFX_1947).
2. UDP <=> UTP. ATP + UDP <=> ADP + UTP (R00156, EC 2.7.4.6). Catalysed by nucleoside-diphosphate kinase: ndk (HFX_2751).
3. UTP => CTP. ATP + UTP + Ammonia <=> ADP + Orthophosphate + CTP (R00571, EC 6.3.4.2). Catalysed by CTP synthase: pyrG (HFX_2641). Alternatively: ATP + UTP + L-Glutamine + H2O <=> ADP + Orthophosphate + CTP + L-Glutamate (R00573, EC 6.3.4.2). Catalysed by CTP synthase: pyrG.
4. CTP <=> CDP. ATP + CDP <=> ADP + CTP (R00570, EC 2.7.4.6). Catalysed by nucleoside-diphosphate kinase: ndk.

Molybdenum cofactor biosynthesis, GTP => molybdenum cofactor (module M00880, complete in this genome):
1. GTP => (8S)-3',8-Cyclo-7,8-dihydroguanosine 5'-triphosphate. GTP + S-Adenosyl-L-methionine + Reduced acceptor <=> (8S)-3',8-Cyclo-7,8-dihydroguanosine 5'-triphosphate + 5'-Deoxyadenosine + L-Methionine + Acceptor (R09394, EC 4.1.99.22). Catalysed by GTP 3',8-cyclase: moaA (HFX_2801).
2. (8S)-3',8-Cyclo-7,8-dihydroguanosine 5'-triphosphate => Precursor Z. (8S)-3',8-Cyclo-7,8-dihydroguanosine 5'-triphosphate + H2O <=> Precursor Z + Diphosphate (R11372, EC 4.6.1.17). Catalysed by cyclic pyranopterin monophosphate synthase: moaC (HFX_1426).
3. Precursor Z => Molybdopterin. Precursor Z + 2 Thiocarboxy-[sulfur-carrier protein] <=> Molybdopterin + 2 Sulfur-carrier protein (R09395, EC 2.8.1.12). Catalysed by molybdopterin synthase catalytic subunit: moaE (HFX_1946).
4. Molybdopterin => Adenylated molybdopterin. ATP + Molybdopterin <=> Diphosphate + Adenylated molybdopterin (R09726, EC 2.7.7.75). Catalysed by molybdopterin adenylyltransferase: moaB_1 (HFX_2666).
5. Adenylated molybdopterin => Molybdoenzyme molybdenum cofactor. Adenylated molybdopterin + Molybdate <=> Molybdoenzyme molybdenum cofactor + AMP + H2O (R09735, EC 2.10.1.1). Catalysed by molybdopterin molybdotransferase: moeA2 (HFX_2314), moeA (HFX_2315).

Biotin biosynthesis, BioU pathway, pimeloyl-ACP/CoA => biotin (module M00950, complete in this genome):
1. Pimeloyl-[acyl-carrier protein] => 8-Amino-7-oxononanoate. Pimeloyl-[acyl-carrier protein] + L-Alanine <=> 8-Amino-7-oxononanoate + Acyl-carrier protein + CO2 (R10124, EC 2.3.1.47). Catalysed by 8-amino-7-oxononanoate synthase: bioF (HFX_5077).
2. New starting compound: Pimeloyl-CoA => 8-Amino-7-oxononanoate. Pimeloyl-CoA + L-Alanine <=> 8-Amino-7-oxononanoate + CoA + CO2 (R03210, EC 2.3.1.47). Catalysed by 8-amino-7-oxononanoate synthase: bioF.
3. 8-Amino-7-oxononanoate => 8-Amino-7-(carboxyamino)nonanoate. 8-Amino-7-oxononanoate + Protein lysine + CO2 <=> 8-Amino-7-(carboxyamino)nonanoate + [Protein]-(S)-2-amino-6-oxohexanoate (R12935, EC 2.6.1.121). Catalysed by 8-amino-7-oxononanoate carboxylating dehydrogenase: HFX_5078.
4. 8-Amino-7-(carboxyamino)nonanoate => Dethiobiotin. 8-Amino-7-(carboxyamino)nonanoate + ATP <=> Dethiobiotin + ADP + Orthophosphate (R12934, EC 6.3.3.3). Catalysed by dethiobiotin synthetase: bioD (HFX_5076).
5. Dethiobiotin => Biotin. Dethiobiotin + Sulfur donor + 2 S-Adenosyl-L-methionine + 2 e- + 2 H+ <=> Biotin + 2 L-Methionine + 2 5'-Deoxyadenosine (R01078, EC 2.8.1.6). Catalysed by biotin synthase: bioB (HFX_5079).

Thiamine biosynthesis, archaea, AIR (+ NAD+) => TMP/TPP (module M00896, complete in this genome):
1. Glycine + NAD+ => ADP-5-ethyl-4-methylthiazole-2-carboxylate. NAD+ + Glycine + Hydrogen sulfide <=> Nicotinamide + ADP-5-ethyl-4-methylthiazole-2-carboxylate + 3 H2O (R12026, EC 2.4.2.59). Catalysed by sulfide-dependent adenosine diphosphate thiazole synthase: HFX_0634.
2. ADP-5-ethyl-4-methylthiazole-2-carboxylate => 2-(2-Carboxy-4-methylthiazol-5-yl)ethyl phosphate. Reaction R10711. No gene is listed for this step.
3. New starting compound: Aminoimidazole ribotide => 4-Amino-2-methyl-5-(phosphooxymethyl)pyrimidine. Aminoimidazole ribotide + S-Adenosyl-L-methionine <=> 4-Amino-2-methyl-5-(phosphooxymethyl)pyrimidine + 5'-Deoxyadenosine + L-Methionine + Formate + CO (R03472, EC 4.1.99.17). Catalysed by phosphomethylpyrimidine synthase: thiC (HFX_2195).
4. 4-Amino-2-methyl-5-(phosphooxymethyl)pyrimidine => 4-Amino-5-hydroxymethyl-2-methylpyrimidine diphosphate. ATP + 4-Amino-2-methyl-5-(phosphooxymethyl)pyrimidine <=> ADP + 4-Amino-5-hydroxymethyl-2-methylpyrimidine diphosphate (R04509, EC 2.7.4.7). Catalysed by hydroxymethylpyrimidine kinase / phosphomethylpyrimidine kinase / thiamine-phosphate diphosphorylase: thiD (HFX_2683).
5. 4-Amino-5-hydroxymethyl-2-methylpyrimidine diphosphate + 2-(2-Carboxy-4-methylthiazol-5-yl)ethyl phosphate => Thiamin monophosphate. 4-Amino-5-hydroxymethyl-2-methylpyrimidine diphosphate + 2-(2-Carboxy-4-methylthiazol-5-yl)ethyl phosphate <=> Thiamin monophosphate + Diphosphate + CO2 (R10712, EC 2.5.1.3). Catalysed by thiamine-phosphate pyrophosphorylase: thiE (HFX_2685); hydroxymethylpyrimidine kinase / phosphomethylpyrimidine kinase / thiamine-phosphate diphosphorylase: thiD.
6. Thiamin monophosphate => Thiamin diphosphate. ATP + Thiamin monophosphate <=> ADP + Thiamin diphosphate (R00617, EC 2.7.4.16). Catalysed by thiamine-monophosphate kinase: thiL (HFX_1943).

Adenine ribonucleotide biosynthesis, IMP => ADP,ATP (module M00049, complete in this genome):
1. IMP => N6-(1,2-Dicarboxyethyl)-AMP. GTP + IMP + L-Aspartate <=> GDP + Orthophosphate + N6-(1,2-Dicarboxyethyl)-AMP (R01135, EC 6.3.4.4). Catalysed by adenylosuccinate synthase: purA (HFX_1140).
2. N6-(1,2-Dicarboxyethyl)-AMP => AMP. N6-(1,2-Dicarboxyethyl)-AMP <=> Fumarate + AMP (R01083, EC 4.3.2.2). Catalysed by adenylosuccinate lyase: purB (HFX_1092).
3. AMP => ADP. ATP + AMP <=> 2 ADP (R00127, EC 2.7.4.3). Catalysed by adenylate kinase: adk (HFX_2510); adenylate kinase: HFX_1361.
4. ADP => ATP. ATP + NDP <=> ADP + Nucleoside triphosphate (R00331, EC 2.7.4.6). Catalysed by nucleoside-diphosphate kinase: ndk.

Heme biosynthesis, archaea, siroheme => heme (module M00847, complete in this genome):
1. Siroheme => 12,18-Didecarboxysiroheme. Siroheme <=> 12,18-Didecarboxysiroheme + 2 CO2 (R12000, EC 4.1.1.111). Catalysed by siroheme decarboxylase: nirD (HFX_2279), nirH (HFX_2323).
2. 12,18-Didecarboxysiroheme <=> Fe-coproporphyrin III (R12001). Catalysed by Fe-coproporphyrin III synthase: nirJ (HFX_1129).
3. Fe-coproporphyrin III => Heme. Fe-coproporphyrin III + 2 S-Adenosyl-L-methionine <=> Heme + 2 CO2 + 2 5'-Deoxyadenosine + 2 L-Methionine (R12002, EC 1.3.98.6). Catalysed by AdoMet-dependent heme synthase: cmo_1 (HFX_2185). Alternatively: Fe-coproporphyrin III + 2 Hydrogen peroxide <=> Heme + 2 CO2 + 4 H2O (R11522, EC 1.3.98.5). Catalysed by hydrogen peroxide-dependent heme synthase: HFX_1953.

Cobalamin biosynthesis, anaerobic, uroporphyrinogen III => sirohydrochlorin => cobyrinate a,c-diamide (module M00924, partly present):
1. Uroporphyrinogen III => Precorrin 2. 2 S-Adenosyl-L-methionine + Uroporphyrinogen III <=> 2 S-Adenosyl-L-homocysteine + Precorrin 2 (R03194, EC 2.1.1.107). Catalysed by uroporphyrin-III C-methyltransferase: cobA (HFX_0087).
2. Precorrin 2 => Sirohydrochlorin. Precorrin 2 + NAD+ <=> Sirohydrochlorin + NADH + H+ (R03947, EC 1.3.1.76). Catalysed by precorrin-2 dehydrogenase: cysG (HFX_2322).
3. Sirohydrochlorin => Cobalt-sirohydrochlorin. Sirohydrochlorin + Cobalt ion <=> Cobalt-sirohydrochlorin + 2 H+ (R05807, EC 4.99.1.3). Catalysed by sirohydrochlorin cobaltochelatase: cbiX (HFX_1136), cbiK (HFX_5058).
4. Cobalt-sirohydrochlorin => Cobalt-factor III. Cobalt-sirohydrochlorin + S-Adenosyl-L-methionine <=> Cobalt-factor III + S-Adenosyl-L-homocysteine (R05808, EC 2.1.1.151). Catalysed by precorrin-2/cobalt-factor-2 C20-methyltransferase: cbiL (HFX_5065).
5. Cobalt-factor III => Cobalt-precorrin 4. S-Adenosyl-L-methionine + Cobalt-factor III + Reduced acceptor <=> S-Adenosyl-L-homocysteine + Cobalt-precorrin 4 + Acceptor (R11580, EC 2.1.1.272). Catalysed by precorrin-3B C17-methyltransferase / cobalt-factor III methyltransferase: cobJ (HFX_5061), cobJ (HFX_5062).
6. Cobalt-precorrin 4 => Cobalt-precorrin 5A. Cobalt-precorrin 4 + S-Adenosyl-L-methionine <=> Cobalt-precorrin 5A + S-Adenosyl-L-homocysteine (R05810, EC 2.1.1.271). Catalysed by precorrin-4/cobalt-precorrin-4 C11-methyltransferase: cbiF (HFX_5064).
7. Cobalt-precorrin 5A => Cobalt-precorrin 5B. Cobalt-precorrin 5A + H2O <=> Cobalt-precorrin 5B + Acetaldehyde (R07772, EC 3.7.1.12). Catalysed by cobalt-precorrin 5A hydrolase: cbiG (HFX_5063).
8. Cobalt-precorrin 5B => Cobalt-precorrin 6. Reaction R07773. No gene is listed for this step.
9. Cobalt-precorrin 6 => Cobalt-dihydro-precorrin 6. Reaction R05812. No gene is listed for this step.
10. Cobalt-dihydro-precorrin 6 => Cobalt-precorrin 7. Cobalt-dihydro-precorrin 6 + S-Adenosyl-L-methionine <=> Cobalt-precorrin 7 + S-Adenosyl-L-homocysteine + CO2 (R07774, EC 2.1.1.196). Catalysed by cobalt-precorrin-6B (C15)-methyltransferase: cbiT (HFX_5066).
11. Cobalt-precorrin 7 => Cobalt-precorrin 8. Cobalt-precorrin 7 + S-Adenosyl-L-methionine <=> Cobalt-precorrin 8 + S-Adenosyl-L-homocysteine (R07775, EC 2.1.1.289). Catalysed by cobalt-precorrin-7 (C5)-methyltransferase: cbiJ (HFX_5052).
12. Cobalt-precorrin 8 <=> Cobyrinate (R05814, EC 5.4.99.60). Catalysed by precorrin-8X/cobalt-precorrin-8 methylmutase: cbiC (HFX_5053).
13. Cobyrinate => Cob(II)yrinate a,c diamide. Cobyrinate + 2 L-Glutamine + 2 ATP + 2 H2O <=> Cob(II)yrinate a,c diamide + 2 L-Glutamate + 2 ADP + 2 Orthophosphate (R05815, EC 6.3.5.11). Catalysed by cobyrinic acid a,c-diamide synthase: cbiA (HFX_5051).

Siroheme biosynthesis, glutamyl-tRNA => siroheme (module M00846, partly present):
1. L-Glutamyl-tRNA(Glu) => (S)-4-Amino-5-oxopentanoate. L-Glutamyl-tRNA(Glu) + NADPH + H+ <=> (S)-4-Amino-5-oxopentanoate + tRNA(Glu) + NADP+ (R04109, EC 1.2.1.70). Catalysed by glutamyl-tRNA reductase: hemA (HFX_2321).
2. (S)-4-Amino-5-oxopentanoate => 5-Aminolevulinate. 5-Aminolevulinate <=> (S)-4-Amino-5-oxopentanoate (R02272, EC 5.4.3.8). Catalysed by glutamate-1-semialdehyde 2,1-aminomutase: hemL (HFX_0090).
3. 5-Aminolevulinate => Porphobilinogen. 2 5-Aminolevulinate <=> Porphobilinogen + 2 H2O (R00036, EC 4.2.1.24). Catalysed by porphobilinogen synthase: hemB (HFX_0096).
4. Porphobilinogen => Hydroxymethylbilane. 4 Porphobilinogen + H2O <=> Hydroxymethylbilane + 4 Ammonia (R00084, EC 2.5.1.61). Catalysed by hydroxymethylbilane synthase: hemC (HFX_0088).
5. Hydroxymethylbilane => Uroporphyrinogen III. Hydroxymethylbilane <=> Uroporphyrinogen III + H2O (R03165, EC 4.2.1.75). Catalysed by uroporphyrinogen-III synthase: hemD (HFX_0086).
6. Uroporphyrinogen III => Precorrin 2. Reaction R03194 (cobA), as in step 1 of module M00924.
7. Precorrin 2 => Sirohydrochlorin. Reaction R03947 (cysG), as in step 2 of module M00924.
8. Sirohydrochlorin => Siroheme. Reaction R02864. No gene is listed for this step.

Cobalamin biosynthesis, aerobic, uroporphyrinogen III => precorrin 2 => cobyrinate a,c-diamide (module M00925, partly present):
1. Uroporphyrinogen III => Precorrin 2. Reaction R03194 (cobA), as in step 1 of module M00924.
2. Precorrin 2 => Precorrin 3A. S-Adenosyl-L-methionine + Precorrin 2 <=> S-Adenosyl-L-homocysteine + Precorrin 3A + H+ (R03948, EC 2.1.1.130). Catalysed by precorrin-2/cobalt-factor-2 C20-methyltransferase: cbiL.
3. Precorrin 3A => Precorrin 3B. Reaction R05217. No gene is listed for this step.
4. Precorrin 3B => Precorrin 4. S-Adenosyl-L-methionine + Precorrin 3B <=> S-Adenosyl-L-homocysteine + Precorrin 4 (R05180, EC 2.1.1.131). Catalysed by precorrin-3B C17-methyltransferase / cobalt-factor III methyltransferase: cobJ.
5. Precorrin 4 => Precorrin 5. S-Adenosyl-L-methionine + Precorrin 4 <=> S-Adenosyl-L-homocysteine + Precorrin 5 (R05181, EC 2.1.1.133). Catalysed by precorrin-4/cobalt-precorrin-4 C11-methyltransferase: cbiF.
6. Precorrin 5 => Precorrin 6X. Reaction R05219. No gene is listed for this step.
7. Precorrin 6X => Precorrin 6Y. Reaction R05150. No gene is listed for this step.
8. Precorrin 6Y => Precorrin 8X. Reaction R05149. No gene is listed for this step.
9. Precorrin 8X <=> Hydrogenobyrinate (R05177, EC 5.4.99.61). Catalysed by precorrin-8X/cobalt-precorrin-8 methylmutase: cbiC.
10. Hydrogenobyrinate => Hydrogenobyrinate a,c diamide. Hydrogenobyrinate + 2 L-Glutamine + 2 ATP + 2 H2O <=> Hydrogenobyrinate a,c diamide + 2 Orthophosphate + 2 L-Glutamate + 2 ADP (R05224, EC 6.3.5.9). Catalysed by cobyrinic acid a,c-diamide synthase: cbiA.
11. Hydrogenobyrinate a,c diamide => Cob(II)yrinate a,c diamide. Hydrogenobyrinate a,c diamide + Cobalt ion + ATP + H2O <=> Cob(II)yrinate a,c diamide + Orthophosphate + ADP + H+ (R05227, EC 6.6.1.2). Catalysed by cobaltochelatase CobN: cobN (HFX_5054).

Menaquinone biosynthesis, chorismate (+ polyprenyl-PP) => menaquinol (module M00116, partly present):
1. Chorismate <=> Isochorismate (R01717, EC 5.4.4.2). Catalysed by menaquinone-specific isochorismate synthase: menF (HFX_1533).
2. Isochorismate => 2-Succinyl-5-enolpyruvyl-6-hydroxy-3-cyclohexene-1-carboxylate. Isochorismate + 2-Oxoglutarate <=> 2-Succinyl-5-enolpyruvyl-6-hydroxy-3-cyclohexene-1-carboxylate + CO2 (R08165, EC 2.2.1.9). Catalysed by 2-succinyl-5-enolpyruvyl-6-hydroxy-3-cyclohexene-1-carboxylate synthase: menD (HFX_1532).
3. 2-Succinyl-5-enolpyruvyl-6-hydroxy-3-cyclohexene-1-carboxylate => (1R,6R)-6-Hydroxy-2-succinylcyclohexa-2,4-diene-1-carboxylate. Reaction R08166. No gene is listed for this step.
4. (1R,6R)-6-Hydroxy-2-succinylcyclohexa-2,4-diene-1-carboxylate => 2-Succinylbenzoate. 2-Succinylbenzoate + H2O <=> (1R,6R)-6-Hydroxy-2-succinylcyclohexa-2,4-diene-1-carboxylate (R04031, EC 4.2.1.113). Catalysed by o-succinylbenzoate synthase: menC (HFX_1526).
5. 2-Succinylbenzoate => 2-Succinylbenzoyl-CoA. ATP + 2-Succinylbenzoate + CoA <=> AMP + Diphosphate + 2-Succinylbenzoyl-CoA (R04030, EC 6.2.1.26). Catalysed by o-succinylbenzoate---CoA ligase: caiC (HFX_1452).
6. 2-Succinylbenzoyl-CoA => 1,4-Dihydroxy-2-naphthoyl-CoA. 2-Succinylbenzoyl-CoA <=> 1,4-Dihydroxy-2-naphthoyl-CoA + H2O (R07263, EC 4.1.3.36). Catalysed by naphthoate synthase: menB (HFX_1530).
7. 1,4-Dihydroxy-2-naphthoyl-CoA => 1,4-Dihydroxy-2-naphthoate. Reaction R07262. No gene is listed for this step.
8. 1,4-Dihydroxy-2-naphthoate + all-trans-Polyprenyl diphosphate => Demethylmenaquinol. all-trans-Polyprenyl diphosphate + 1,4-Dihydroxy-2-naphthoate <=> Demethylmenaquinol + Diphosphate + CO2 (R10757, EC 2.5.1.74). Catalysed by 1,4-dihydroxy-2-naphthoate polyprenyltransferase: menA (HFX_1527).
9. Demethylmenaquinol => Menaquinol. Reaction R09736. No gene is listed for this step.

NAD biosynthesis, aspartate => quinolinate => NAD (module M00115, partly present):
1. L-Aspartate => Iminoaspartate. L-Aspartate + Oxygen <=> Iminoaspartate + Hydrogen peroxide (R00481, EC 1.4.3.16). Catalysed by L-aspartate oxidase: nadB (HFX_2606).
2. Iminoaspartate => Quinolinate. Quinolinate + 2 H2O + Orthophosphate <=> Iminoaspartate + Glycerone phosphate (R04292, EC 2.5.1.72). Catalysed by quinolinate synthase: nadA (HFX_2607).
3. Quinolinate => Nicotinate D-ribonucleotide. Nicotinate D-ribonucleotide + Diphosphate + CO2 <=> Quinolinate + 5-Phospho-alpha-D-ribose 1-diphosphate (R03348, EC 2.4.2.19). Catalysed by nicotinate-nucleotide pyrophosphorylase (carboxylating): nadC1 (HFX_2605).
4. Nicotinate D-ribonucleotide => Deamino-NAD+. Reaction R03005. No gene is listed for this step.
5. Deamino-NAD+ => NAD+. ATP + Deamino-NAD+ + Ammonia <=> AMP + Diphosphate + NAD+ (R00189, EC 6.3.1.5). Catalysed by NAD+ synthase: nadE (HFX_1963). Alternatively: ATP + Deamino-NAD+ + L-Glutamine + H2O <=> AMP + Diphosphate + NAD+ + L-Glutamate (R00257, EC 6.3.5.1). Catalysed by NAD+ synthase (glutamine-hydrolysing): nadE (HFX_6167).

Cobalamin biosynthesis, cobyrinate a,c-diamide => cobalamin (module M00122, partly present):
1. Cob(II)yrinate a,c diamide => Adenosyl cobyrinate a,c diamide. 2 ATP + 2 Cob(II)yrinate a,c diamide + [Reduced NADPH---hemoprotein reductase] <=> 2 Triphosphate + 2 Adenosyl cobyrinate a,c diamide + [Oxidized NADPH---hemoprotein reductase] (R12184, EC 2.5.1.17). Catalysed by cob(I)alamin adenosyltransferase: HFX_2398; cob(I)alamin adenosyltransferase: cobO (HFX_6399).
2. Adenosyl cobyrinate a,c diamide => Adenosyl cobyrinate hexaamide. Adenosyl cobyrinate a,c diamide + 4 L-Glutamine + 4 ATP + 4 H2O <=> Adenosyl cobyrinate hexaamide + 4 L-Glutamate + 4 Orthophosphate + 4 ADP (R05225, EC 6.3.5.10). Catalysed by adenosylcobyric acid synthase: cobQ (HFX_6341).
3. Adenosyl cobyrinate hexaamide => Adenosyl cobinamide. ATP + Adenosyl cobyrinate hexaamide + (R)-1-Aminopropan-2-ol <=> ADP + Orthophosphate + Adenosyl cobinamide (R07302, EC 6.3.1.10). Catalysed by adenosylcobinamide-phosphate synthase: cbiB (HFX_0573).
4. Adenosyl cobinamide => Adenosyl cobinamide phosphate. Reaction R05221 or R06558. No gene is listed for this step.
- Alternative to steps 3-4: Adenosyl cobyrinate hexaamide => Adenosyl cobinamide phosphate. Adenosyl cobyrinate hexaamide + D-1-Aminopropan-2-ol O-phosphate + ATP <=> Adenosyl cobinamide phosphate + ADP + Orthophosphate (R06529, EC 6.3.1.10). Catalysed by adenosylcobinamide-phosphate synthase: cbiB.
5. Adenosyl cobinamide phosphate => Adenosine-GDP-cobinamide. Reaction R05222. No gene is listed for this step.
6. New starting compound: Dimethylbenzimidazole => N1-(5-Phospho-alpha-D-ribosyl)-5,6-dimethylbenzimidazole. Reaction R04148. No gene is listed for this step.
7. N1-(5-Phospho-alpha-D-ribosyl)-5,6-dimethylbenzimidazole => alpha-Ribazole. Reaction R04594. No gene is listed for this step.
8. Adenosine-GDP-cobinamide + alpha-Ribazole => Cobamide coenzyme. Cobamide coenzyme + GMP <=> Adenosine-GDP-cobinamide + alpha-Ribazole (R05223, EC 2.7.8.26). Catalysed by adenosylcobinamide-GDP ribazoletransferase: cobS (HFX_0574).

Riboflavin biosynthesis, fungi, GTP => riboflavin/FMN/FAD (module M00911, partly present):
1. GTP => 2,5-Diamino-6-(5-phospho-D-ribosylamino)pyrimidin-4(3H)-one. Reaction R00425. No gene is listed for this step.
2. 2,5-Diamino-6-(5-phospho-D-ribosylamino)pyrimidin-4(3H)-one => 2,5-Diamino-6-(5-phospho-D-ribitylamino)pyrimidin-4(3H)-one. 2,5-Diamino-6-(5-phospho-D-ribosylamino)pyrimidin-4(3H)-one + NADH + H+ <=> 2,5-Diamino-6-(5-phospho-D-ribitylamino)pyrimidin-4(3H)-one + NAD+ (R09375, EC 1.1.1.302). Catalysed by 2,5-diamino-6-(ribosylamino)-4(3H)-pyrimidinone 5'-phosphate reductase: ribG (HFX_1418). Alternatively: 2,5-Diamino-6-(5-phospho-D-ribosylamino)pyrimidin-4(3H)-one + NADPH + H+ <=> 2,5-Diamino-6-(5-phospho-D-ribitylamino)pyrimidin-4(3H)-one + NADP+ (R09376, EC 1.1.1.302). Catalysed by 2,5-diamino-6-(ribosylamino)-4(3H)-pyrimidinone 5'-phosphate reductase: ribG.
3. 2,5-Diamino-6-(5-phospho-D-ribitylamino)pyrimidin-4(3H)-one => 5-Amino-6-(5'-phospho-D-ribitylamino)uracil. Reaction R09377. No gene is listed for this step.
4. 5-Amino-6-(5'-phospho-D-ribitylamino)uracil => 5-Amino-6-(1-D-ribitylamino)uracil. Reaction R07280. No gene is listed for this step.
5. New starting compound: D-Ribulose 5-phosphate => L-3,4-Dihydroxybutan-2-one 4-phosphate. D-Ribulose 5-phosphate <=> L-3,4-Dihydroxybutan-2-one 4-phosphate + Formate (R07281, EC 4.1.99.12). Catalysed by 3,4-dihydroxy 2-butanone 4-phosphate synthase: ribB (HFX_0312).
6. 5-Amino-6-(1-D-ribitylamino)uracil + L-3,4-Dihydroxybutan-2-one 4-phosphate => 6,7-Dimethyl-8-(D-ribityl)lumazine. 5-Amino-6-(1-D-ribitylamino)uracil + L-3,4-Dihydroxybutan-2-one 4-phosphate <=> 6,7-Dimethyl-8-(D-ribityl)lumazine + 2 H2O + Orthophosphate (R04457, EC 2.5.1.78). Catalysed by 6,7-dimethyl-8-ribityllumazine synthase: ribH (HFX_0972).
7. 6,7-Dimethyl-8-(D-ribityl)lumazine => Riboflavin. 2 6,7-Dimethyl-8-(D-ribityl)lumazine <=> Riboflavin + 5-Amino-6-(1-D-ribitylamino)uracil (R00066, EC 2.5.1.9). Catalysed by riboflavin synthase: ribC (HFX_0377).
8. Riboflavin => FMN. Reaction R00549. No gene is listed for this step.
9. FMN => FAD. Reaction R00161. No gene is listed for this step.

Pantothenate biosynthesis, valine/L-aspartate => pantothenate (module M00119, partly present):
1. L-Valine <=> 3-Methyl-2-oxobutanoic acid. L-Valine + 2-Oxoglutarate <=> 3-Methyl-2-oxobutanoic acid + L-Glutamate (R01214, EC 2.6.1.42). Catalysed by branched-chain amino acid aminotransferase: ilvE2 (HFX_0314), ilvE (HFX_0667).
2. 3-Methyl-2-oxobutanoic acid => 2-Dehydropantoate. Reaction R01226 (panB), as in step 1 of module M00914.
3. 2-Dehydropantoate => (R)-Pantoate. Reaction R02472 (apbA), as in step 2 of module M00914.
4. New starting compound: L-Aspartate => beta-Alanine. L-Aspartate <=> beta-Alanine + CO2 (R00489, EC 4.1.1.11). Catalysed by tyrosine decarboxylase / aspartate 1-decarboxylase: HFX_0780.
5. (R)-Pantoate + beta-Alanine => Pantothenate. Reaction R02473. No gene is listed for this step.

C1-unit interconversion, prokaryotes (module M00140, partly present):
1. Tetrahydrofolate => 5,10-Methylenetetrahydrofolate. 5,10-Methylenetetrahydrofolate + Glycine + H2O <=> Tetrahydrofolate + L-Serine (R00945, EC 2.1.2.1). Catalysed by glycine hydroxymethyltransferase: glyA (HFX_2854).
2. 5,10-Methylenetetrahydrofolate <=> 5,10-Methenyltetrahydrofolate. 5,10-Methylenetetrahydrofolate + NADP+ <=> 5,10-Methenyltetrahydrofolate + NADPH (R01220, EC 1.5.1.5). Catalysed by methylenetetrahydrofolate dehydrogenase (NADP+) / methenyltetrahydrofolate cyclohydrolase: folD (HFX_2857).
3. 5,10-Methenyltetrahydrofolate <=> 10-Formyltetrahydrofolate. 5,10-Methenyltetrahydrofolate + H2O <=> 10-Formyltetrahydrofolate + H+ (R01655, EC 3.5.4.9). Catalysed by methylenetetrahydrofolate dehydrogenase (NADP+) / methenyltetrahydrofolate cyclohydrolase: folD.
4. 10-Formyltetrahydrofolate => Tetrahydrofolate. Reaction R00943. No gene is listed for this step.

Lipoic acid biosynthesis, plants and bacteria, octanoyl-ACP => dihydrolipoyl-E2/H (module M00881, partly present):
1. Octanoyl-[acp] => [Lipoyl-carrier protein E2]-N6-octanoyl-L-lysine. Reaction R12427. No gene is listed for this step.
2. [Lipoyl-carrier protein E2]-N6-octanoyl-L-lysine => Enzyme N6-(dihydrolipoyl)lysine. [Lipoyl-carrier protein E2]-N6-octanoyl-L-lysine + [Fe-S] cluster scaffold protein carrying a [4Fe-4S]2+ cluster + 2 S-Adenosyl-L-methionine + 2 Reduced [2Fe-2S] ferredoxin + 8 H+ <=> Enzyme N6-(dihydrolipoyl)lysine + [Fe-S] cluster scaffold protein + 2 Hydrogen sulfide + 4 Fe2+ + 2 L-Methionine + 2 5'-Deoxyadenosine + 2 Oxidized [2Fe-2S] ferredoxin (R12423, EC 2.8.1.8). Catalysed by lipoyl synthase: lipA (HFX_2951).
3. From the substrate of step 1: Octanoyl-[acp] => [Glycine cleavage system H]-N6-octanoyl-L-lysine. Reaction R12428. No gene is listed for this step.
4. [Glycine cleavage system H]-N6-octanoyl-L-lysine => Dihydrolipoylprotein. [Glycine cleavage system H]-N6-octanoyl-L-lysine + [Fe-S] cluster scaffold protein carrying a [4Fe-4S]2+ cluster + 2 S-Adenosyl-L-methionine + 2 Reduced [2Fe-2S] ferredoxin + 8 H+ <=> Dihydrolipoylprotein + [Fe-S] cluster scaffold protein + 2 Hydrogen sulfide + 4 Fe2+ + 2 L-Methionine + 2 5'-Deoxyadenosine + 2 Oxidized [2Fe-2S] ferredoxin (R12424, EC 2.8.1.8). Catalysed by lipoyl synthase: lipA.

Further reactions:
- L-Glutamate => L-Glutamyl-tRNA(Glu). tRNA(Glu) + L-Glutamate + ATP <=> L-Glutamyl-tRNA(Glu) + Diphosphate + AMP (R05578, EC 6.1.1.17). Catalysed by glutamyl-tRNA synthetase: gltX (HFX_2736).
- Malonyl-[acp] methyl ester => 3-Ketoglutaryl-[acp] methyl ester. Malonyl-[acp] methyl ester + Malonyl-[acyl-carrier protein] <=> 3-Ketoglutaryl-[acp] methyl ester + CO2 + Acyl-carrier protein (R10115, EC 2.3.1.179). Catalysed by 3-oxoacyl-[acyl-carrier-protein] synthase II: fabB (HFX_6423).
- 3-Ketoglutaryl-[acp] methyl ester => 3-Hydroxyglutaryl-[acp] methyl ester. 3-Ketoglutaryl-[acp] methyl ester + NADPH + H+ <=> 3-Hydroxyglutaryl-[acp] methyl ester + NADP+ (R10116, EC 1.1.1.100). Catalysed by 3-oxoacyl-[acyl-carrier protein] reductase: ywfD2 (HFX_0282), phaB1 (HFX_1281), phaB2 (HFX_5215), fabG (HFX_6420).
- Glutaryl-[acp] methyl ester => 3-Ketopimeloyl-[acp] methyl ester. Glutaryl-[acp] methyl ester + Malonyl-[acyl-carrier protein] <=> 3-Ketopimeloyl-[acp] methyl ester + CO2 + Acyl-carrier protein (R10119, EC 2.3.1.179). Catalysed by 3-oxoacyl-[acyl-carrier-protein] synthase II: fabB.
- 3-Ketopimeloyl-[acp] methyl ester => 3-Hydroxypimeloyl-[acp] methyl ester. 3-Ketopimeloyl-[acp] methyl ester + NADPH + H+ <=> 3-Hydroxypimeloyl-[acp] methyl ester + NADP+ (R10120, EC 1.1.1.100). Catalysed by 3-oxoacyl-[acyl-carrier protein] reductase: ywfD2, phaB1, phaB2, fabG.
- Adenylyl-[sulfur-carrier protein] => Thiocarboxy-[sulfur-carrier protein]. [Enzyme]-S-sulfanylcysteine + Adenylyl-[sulfur-carrier protein] + Reduced acceptor <=> AMP + Thiocarboxy-[sulfur-carrier protein] + [Enzyme]-cysteine + Acceptor (R07461, EC 2.8.1.4). Catalysed by tRNA uracil 4-sulfurtransferase: thiI (HFX_1741).
- 3-Hydroxy-L-kynurenine => 3-Hydroxyanthranilate. 3-Hydroxy-L-kynurenine + H2O <=> 3-Hydroxyanthranilate + L-Alanine (R02668, EC 3.7.1.3). Catalysed by kynureninase: HFX_2516.
- 6-(Hydroxymethyl)-7,8-dihydropterin => Dihydropteroate. 6-(Hydroxymethyl)-7,8-dihydropterin + 4-Aminobenzoate <=> Dihydropteroate + H2O (R03066, EC 2.5.1.15). Catalysed by dihydropteroate synthase: folP (HFX_2904).
- 6-Hydroxymethyl-7,8-dihydropterin diphosphate => Dihydropteroate. 6-Hydroxymethyl-7,8-dihydropterin diphosphate + 4-Aminobenzoate <=> Diphosphate + Dihydropteroate (R03067, EC 2.5.1.15). Catalysed by dihydropteroate synthase: folP.
- Dihydrofolate <=> Tetrahydrofolate. Tetrahydrofolate + NAD+ <=> Dihydrofolate + NADH + H+ (R00936, EC 1.5.1.3). Catalysed by dihydrofolate reductase: folA (HFX_1344), folA (HFX_2914).
- Dihydrofolate <=> Tetrahydrofolate. Tetrahydrofolate + NADP+ <=> Dihydrofolate + NADPH + H+ (R00939, EC 1.5.1.3). Catalysed by dihydrofolate reductase: folA.
- 7,8-Diaminononanoate => Dethiobiotin. ATP + 7,8-Diaminononanoate + CO2 <=> ADP + Orthophosphate + Dethiobiotin (R03182, EC 6.3.3.3). Catalysed by dethiobiotin synthetase: bioD.
- L-Tyrosine => Tyramine. L-Tyrosine <=> Tyramine + CO2 (R00736, EC 4.1.1.25). Catalysed by tyrosine decarboxylase / aspartate 1-decarboxylase: HFX_0780.
- (2R)-O-Phospho-3-sulfolactate => (2R)-3-Sulfolactate. (2R)-O-Phospho-3-sulfolactate + H2O <=> (2R)-3-Sulfolactate + Orthophosphate (R05789, EC 3.1.3.71). Catalysed by 2-phosphosulfolactate phosphatase: HFX_0565.
- 3-Aminopropanal => beta-Alanine. 3-Aminopropanal + NAD+ + H2O <=> beta-Alanine + NADH + H+ (R00904, EC 1.2.1.3). Catalysed by aldehyde dehydrogenase (NAD+): putA (HFX_1199), aldY2 (HFX_4023), aldY5 (HFX_6374).
- Dihydrolipoylprotein => Enzyme N6-(dihydrolipoyl)lysine. Dihydrolipoylprotein + Lipoyl-carrier protein E2 <=> Glycine cleavage system H + Enzyme N6-(dihydrolipoyl)lysine (R12432, EC 2.3.1.204). Catalysed by lipoyl-[GcvH]:protein N-lipoyltransferase: lplA (HFX_1891).
- D-Ribose 5-phosphate + D-Glyceraldehyde 3-phosphate + L-Glutamine => Pyridoxal phosphate. D-Ribose 5-phosphate + D-Glyceraldehyde 3-phosphate + L-Glutamine <=> Pyridoxal phosphate + L-Glutamate + 3 H2O + Orthophosphate (R10089, EC 4.3.3.6). Catalysed by pyridoxal 5'-phosphate synthase pdxS subunit: snz1 (HFX_2345); pyridoxal 5'-phosphate synthase pdxT subunit: hisH1 (HFX_0401).
- 7,8-Dihydroneopterin 3'-triphosphate => 7,8-Dihydroneopterin. 7,8-Dihydroneopterin 3'-triphosphate + 3 H2O <=> 7,8-Dihydroneopterin + 3 Orthophosphate (R04620, EC 3.1.3.1). Catalysed by alkaline phosphatase D: phoD (HFX_5248).
- Heme => Heme O. Heme + H2O + trans,trans-Farnesyl diphosphate <=> Heme O + Diphosphate (R07411, EC 2.5.1.141). Catalysed by heme o synthase: ctaB (HFX_1010).
- Heme O => Heme A. Heme O + H2O + 2 Acceptor <=> Heme A + 2 Reduced acceptor (R07412, EC 1.17.99.9). Catalysed by heme a synthase: ctaA (HFX_2442).
- 7,8-Dihydroneopterin 3'-triphosphate => 6-Pyruvoyltetrahydropterin. 7,8-Dihydroneopterin 3'-triphosphate <=> 6-Pyruvoyltetrahydropterin + Triphosphate (R04286, EC 4.2.3.12). Catalysed by 6-pyruvoyltetrahydropterin/6-carboxytetrahydropterin synthase: HFX_1348, ptpS (HFX_1811).
- 4-Methyl-5-(2-phosphooxyethyl)thiazole + 4-Amino-5-hydroxymethyl-2-methylpyrimidine diphosphate => Thiamin monophosphate. 4-Amino-5-hydroxymethyl-2-methylpyrimidine diphosphate + 4-Methyl-5-(2-phosphooxyethyl)thiazole <=> Diphosphate + Thiamin monophosphate (R03223, EC 2.5.1.3). Catalysed by thiamine-phosphate pyrophosphorylase: thiE; hydroxymethylpyrimidine kinase / phosphomethylpyrimidine kinase / thiamine-phosphate diphosphorylase: thiD.
- NAD+ => NADP+. ATP + NAD+ <=> ADP + NADP+ (R00104, EC 2.7.1.23). Catalysed by NAD+ kinase: HFX_0806, HFX_2370.
- Dihydrofolate <=> Folate. Dihydrofolate + NAD+ <=> Folate + NADH + H+ (R02235, EC 1.5.1.3). Catalysed by dihydrofolate reductase: folA.
- Folate => Tetrahydrofolate. Tetrahydrofolate + 2 NAD+ <=> Folate + 2 NADH + 2 H+ (R00937, EC 1.5.1.3). Catalysed by dihydrofolate reductase: folA.
- Folate => Tetrahydrofolate. Tetrahydrofolate + 2 NADP+ <=> Folate + 2 NADPH + 2 H+ (R00940, EC 1.5.1.3). Catalysed by dihydrofolate reductase: folA.
- Dihydrofolate <=> Folate. Dihydrofolate + NADP+ <=> Folate + NADPH + H+ (R02236, EC 1.5.1.3). Catalysed by dihydrofolate reductase: folA.
- Thiamine => 5-(2-Hydroxyethyl)-4-methylthiazole + 4-Amino-5-hydroxymethyl-2-methylpyrimidine. Thiamine + H2O <=> 4-Amino-5-hydroxymethyl-2-methylpyrimidine + 5-(2-Hydroxyethyl)-4-methylthiazole + H+ (R02133, EC 3.5.99.2). Catalysed by thiaminase (transcriptional activator TenA): tenA-2 (HFX_5295), tenA (HFX_5296).
- 4-Amino-5-hydroxymethyl-2-methylpyrimidine => 4-Amino-2-methyl-5-(phosphooxymethyl)pyrimidine. ATP + 4-Amino-5-hydroxymethyl-2-methylpyrimidine <=> ADP + 4-Amino-2-methyl-5-(phosphooxymethyl)pyrimidine (R03471, EC 2.7.1.49). Catalysed by hydroxymethylpyrimidine kinase / phosphomethylpyrimidine kinase / thiamine-phosphate diphosphorylase: thiD.
- 5-(2-Hydroxyethyl)-4-methylthiazole => 4-Methyl-5-(2-phosphooxyethyl)thiazole. ATP + 5-(2-Hydroxyethyl)-4-methylthiazole <=> ADP + 4-Methyl-5-(2-phosphooxyethyl)thiazole (R04448, EC 2.7.1.50). Catalysed by hydroxyethylthiazole kinase: thiM (HFX_2684).
- Enzyme N6-(dihydrolipoyl)lysine <=> Enzyme N6-(lipoyl)lysine. Enzyme N6-(dihydrolipoyl)lysine + NAD+ <=> Enzyme N6-(lipoyl)lysine + NADH + H+ (R07618, EC 1.8.1.4). Catalysed by dihydrolipoyl dehydrogenase: pdhD (HFX_2955).
- L-Methionine => S-Adenosyl-L-methionine. Orthophosphate + Diphosphate + S-Adenosyl-L-methionine <=> ATP + L-Methionine + H2O (R00177, EC 2.5.1.6). Catalysed by S-adenosylmethionine synthetase: HFX_1739.
- Nicotinate => Nicotinate D-ribonucleotide. Nicotinate D-ribonucleotide + Diphosphate + ADP + Orthophosphate <=> Nicotinate + 5-Phospho-alpha-D-ribose 1-diphosphate + ATP + H2O + H+ (R01724, EC 6.3.4.21). Catalysed by nicotinate phosphoribosyltransferase: pncB (HFX_1901), pncB (HFX_5145).
- Cob(I)alamin => Cobamide coenzyme. ATP + Cob(I)alamin <=> Triphosphate + Cobamide coenzyme (R01492, EC 2.5.1.17). Catalysed by cob(I)alamin adenosyltransferase: HFX_2398; cob(I)alamin adenosyltransferase: cobO.
- Reduced FMN => Dimethylbenzimidazole. Reduced FMN + Oxygen <=> Dimethylbenzimidazole + D-Erythrose 4-phosphate + H2O (R09083, EC 1.13.11.79). Catalysed by 5,6-dimethylbenzimidazole synthase: nfnB (HFX_2169).
- Octanoic acid => [Lipoyl-carrier protein E2]-N6-octanoyl-L-lysine. ATP + Octanoic acid + Lipoyl-carrier protein E2 <=> [Lipoyl-carrier protein E2]-N6-octanoyl-L-lysine + AMP + Diphosphate (R12429, EC 6.3.1.20). Catalysed by lipoate---protein ligase: lplA (HFX_0549).
- 7,8-Dihydrobiopterin => Tetrahydrobiopterin. Tetrahydrobiopterin + NADP+ <=> 7,8-Dihydrobiopterin + NADPH + H+ (R11765, EC 1.5.1.3). Catalysed by dihydrofolate reductase: folA.

Modules complete in this genome:
- Adenine ribonucleotide biosynthesis, IMP => ADP,ATP (M00049)
- De novo pyrimidine biosynthesis, glutamine (+ PRPP) => UMP (M00051)
- Pyrimidine ribonucleotide biosynthesis, UMP => UDP/UTP,CDP/CTP (M00052)
- F420 biosynthesis, archaea (M00378)
- Heme biosynthesis, archaea, siroheme => heme (M00847)
- Molybdenum cofactor biosynthesis, GTP => molybdenum cofactor (M00880)
- Coenzyme A biosynthesis, archaea, 2-oxoisovalerate => 4-phosphopantoate => CoA (M00914)
- Pyridoxal phosphate biosynthesis, R5P + glyceraldehyde-3P + glutamine => pyridoxal-P (M00916)
- Biotin biosynthesis, BioU pathway, pimeloyl-ACP/CoA => biotin (M00950)
- Thiamine biosynthesis, archaea, AIR (+ NAD+) => TMP/TPP (M00896)
